Delftia acidovorans SPH-1 (cgj-tang/MAMBO_MCMC_run): Glycerophospholipid metabolism (part 2 of 2)
Organism: Delftia acidovorans
178 reactions and 25 genes.
The model file names no subsystems; reactions are grouped by the subsystem or pathway that their identifiers have in BiGG, VMH, KEGG or MetaCyc, so a group may be only a fragment of its pathway.

- 1,2-Dianteisoheptadecanoyl-sn-glycerol + ATP -> ADP + H+ + 1,2-dianteisoheptadecanoyl-sn-glycerol 3-phosphate (14-methyl-hexadecanoyl, anteiso-C17) in the cytosol. anteisoheptadecanoyl-Diacylglycerol kinase (EC 2.7.1.107), encoded by g.1274.peg.844 or g.1274.peg.1204 or g.1274.peg.4856.
- fa12coa,Anteiso-C17:0 CoA Anteisoheptadecanoyl-CoA + Glycerol 3-phosphate -> 1-anteisoheptadecanoyl-sn-glycerol 3-phosphate (14-methyl-hexadecanoyl, anteiso-C17) + CoA in the cytosol. anteisoheptadecanoyl-glycerol-3-phosphate O-acyltransferase (EC 2.3.1.15), encoded by g.1274.peg.4948 and g.1274.peg.4026.
- 1,2-Diacyl-sn-glycerol (didodecanoyl, n-C12:0) + ATP -> ADP + H+ + 1,2-didodecanoyl-sn-glycerol 3-phosphate in the cytosol. diacylglycerol kinase (n-C12:0) (EC 2.7.1.107), encoded by g.1274.peg.844 or g.1274.peg.4856 or g.1274.peg.1204.
- CTP + H+ + 1,2-didodecanoyl-sn-glycerol 3-phosphate -> CDP-1,2-didodecanoylglycerol + Diphosphate in the cytosol. CDP-diacylglycerol synthetase (n-C12:0) (EC 2.7.7.41), encoded by g.1274.peg.4442.
- CDP-1,2-didodecanoylglycerol + Glycerol 3-phosphate -> CMP + H+ + Phosphatidylglycerophosphate (didodecanoyl, n-C12:0) in the cytosol. Phosphatidylglycerol synthase (n-C12:0) (EC 2.7.8.5), encoded by g.1274.peg.2948.
- H2O + Phosphatidylglycerophosphate (didodecanoyl, n-C12:0) -> Phosphatidylglycerol (didodecanoyl, n-C12:0) + phosphate in the cytosol. phosphatidylglycerol phosphate phosphatase (n-C14:0) (EC 3.1.3.27), encoded by g.1274.peg.5583.
- CDP-1,2-didodecanoylglycerol + L-serine -> CMP + H+ + phosphatidylserine (didodecanoyl, n-C12:0) in the cytosol. Phosphatidylserine syntase (n-C12:0) (EC 2.7.8.8), encoded by g.1274.peg.4903.
- H+ + phosphatidylserine (didodecanoyl, n-C12:0) -> CO2 + phosphatidylethanolamine (didodecanoyl, n-C12:0) in the cytosol. Phosphatidylserine decarboxylase (n-C12:0) (EC 4.1.1.65), encoded by g.1274.peg.4248.
- 1,2-Diacyl-sn-glycerol (ditetradecanoyl, n-C14:0) + ATP -> ADP + H+ + 1,2-ditetradecanoyl-sn-glycerol 3-phosphate in the cytosol. diacylglycerol kinase (n-C14:0) (EC 2.7.1.107), encoded by g.1274.peg.1204 or g.1274.peg.4856 or g.1274.peg.844.
- 1,2-Diacyl-sn-glycerol (ditetradec-7-enoyl, n-C14:1) + ATP -> ADP + H+ + 1,2-ditetradec-7-enoyl-sn-glycerol 3-phosphate in the cytosol. diacylglycerol kinase (n-C14:1) (EC 2.7.1.107), encoded by g.1274.peg.4856 or g.1274.peg.1204 or g.1274.peg.844.
- CTP + H+ + 1,2-ditetradec-7-enoyl-sn-glycerol 3-phosphate -> CDP-1,2-ditetradec-7-enoylglycerol + Diphosphate in the cytosol. CDP-diacylglycerol synthetase (n-C14:1) (EC 2.7.7.41), encoded by g.1274.peg.4442.
- CDP-1,2-ditetradec-7-enoylglycerol + Glycerol 3-phosphate -> CMP + H+ + Phosphatidylglycerophosphate (ditetradec-7-enoyl, n-C14:1) in the cytosol. Phosphatidylglycerol synthase (n-C14:1) (EC 2.7.8.5), encoded by g.1274.peg.2948.
- H2O + Phosphatidylglycerophosphate (ditetradec-7-enoyl, n-C14:1) -> Phosphatidylglycerol (ditetradec-7-enoyl, n-C14:1) + phosphate in the cytosol. phosphatidylglycerol phosphate phosphatase (n-C14:1) (EC 3.1.3.27), encoded by g.1274.peg.5583.
- CDP-1,2-ditetradec-7-enoylglycerol + L-serine -> CMP + H+ + phosphatidylserine (ditetradec-7-enoyl, n-C14:1) in the cytosol. Phosphatidylserine syntase (n-C14:1) (EC 2.7.8.8), encoded by g.1274.peg.4903.
- H+ + phosphatidylserine (ditetradec-7-enoyl, n-C14:1) -> CO2 + phosphatidylethanolamine (ditetradec-7-enoyl, n-C14:1) in the cytosol. Phosphatidylserine decarboxylase (n-C14:1) (EC 4.1.1.65), encoded by g.1274.peg.4248.
- 1,2-Diacyl-sn-glycerol (dihexadecanoyl, n-C16:0) + ATP -> ADP + H+ + 1,2-dihexadecanoyl-sn-glycerol 3-phosphate in the cytosol. diacylglycerol kinase (n-C16:0) (EC 2.7.1.107), encoded by g.1274.peg.844 or g.1274.peg.1204 or g.1274.peg.4856.
- 1,2-Diacyl-sn-glycerol (dihexadec-9-enoyl, n-C16:1) + ATP -> ADP + H+ + 1,2-dihexadec-9-enoyl-sn-glycerol 3-phosphate in the cytosol. diacylglycerol kinase (n-C16:1) (EC 2.7.1.107), encoded by g.1274.peg.844 or g.1274.peg.1204 or g.1274.peg.4856.
- CTP + H+ + 1,2-dihexadec-9-enoyl-sn-glycerol 3-phosphate -> CDP-1,2-dihexadec-9-enoylglycerol + Diphosphate in the cytosol. CDP-diacylglycerol synthetase (n-C16:1) (EC 2.7.7.41), encoded by g.1274.peg.4442.
- CDP-1,2-dihexadec-9-enoylglycerol + Glycerol 3-phosphate -> CMP + H+ + Phosphatidylglycerophosphate (dihexadec-9-enoyl, n-C16:1) in the cytosol. Phosphatidylglycerol synthase (n-C16:1) (EC 2.7.8.5), encoded by g.1274.peg.2948.
- H2O + Phosphatidylglycerophosphate (dihexadec-9-enoyl, n-C16:1) -> Phosphatidylglycerol (dihexadec-9-enoyl, n-C16:1) + phosphate in the cytosol. phosphatidylglycerol phosphate phosphatase (n-C16:1) (EC 3.1.3.27), encoded by g.1274.peg.5583.
- CDP-1,2-dihexadec-9-enoylglycerol + L-serine -> CMP + H+ + phosphatidylserine (dihexadec-9-enoyl, n-C16:1) in the cytosol. Phosphatidylserine syntase (n-C16:1) (EC 2.7.8.8), encoded by g.1274.peg.4903.
- H+ + phosphatidylserine (dihexadec-9-enoyl, n-C16:1) -> CO2 + phosphatidylethanolamine (dihexadec-9enoyl, n-C16:1) in the cytosol. Phosphatidylserine decarboxylase (n-C16:1) (EC 4.1.1.65), encoded by g.1274.peg.4248.
- 1,2-Diacyl-sn-glycerol (dioctadec-11-enoyl, n-C18:1) + ATP -> ADP + H+ + 1,2-dioctadec-11-enoyl-sn-glycerol 3-phosphate in the cytosol. diacylglycerol kinase (n-C18:1) (EC 2.7.1.107), encoded by g.1274.peg.844 or g.1274.peg.4856 or g.1274.peg.1204.
- CTP + H+ + 1,2-dioctadec-11-enoyl-sn-glycerol 3-phosphate -> CDP-1,2-dioctadec-11-enoylglycerol + Diphosphate in the cytosol. CDP-diacylglycerol synthetase (n-C18:1) (EC 2.7.7.41), encoded by g.1274.peg.4442.
- CDP-1,2-dioctadec-11-enoylglycerol + Glycerol 3-phosphate -> CMP + H+ + Phosphatidylglycerophosphate (dioctadec-11-enoyl, n-C18:1) in the cytosol. Phosphatidylglycerol synthase (n-C18:1) (EC 2.7.8.5), encoded by g.1274.peg.2948.
- H2O + Phosphatidylglycerophosphate (dioctadec-11-enoyl, n-C18:1) -> Phosphatidylglycerol (dioctadec-11-enoyl, n-C18:1) + phosphate in the cytosol. phosphatidylglycerol phosphate phosphatase (n-C18:1) (EC 3.1.3.27), encoded by g.1274.peg.5583.
- CDP-1,2-dioctadec-11-enoylglycerol + L-serine -> CMP + H+ + phosphatidylserine (dioctadec-11-enoyl, n-C18:1) in the cytosol. Phosphatidylserine syntase (n-C18:1) (EC 2.7.8.8), encoded by g.1274.peg.4903.
- H+ + phosphatidylserine (dioctadec-11-enoyl, n-C18:1) -> CO2 + phosphatidylethanolamine (dioctadec-11-enoyl, n-C18:1) in the cytosol. Phosphatidylserine decarboxylase (n-C18:1) (EC 4.1.1.65), encoded by g.1274.peg.4248.
- sn-Glycero-3-phosphocholine + H2O -> Choline + Glycerol 3-phosphate + H+ in the cytosol. Glycerophosphodiester phosphodiesterase (Glycerophosphocholine) (EC 3.1.4.46), encoded by g.1274.peg.5231 or g.1274.peg.1007 or g.1274.peg.5095.
- Dodecanoyl-ACP (n-C12:0ACP) + Glycerol 3-phosphate -> 1-acyl-sn-glycerol 3-phosphate(2-) + acyl carrier protein in the cytosol. glycerol-3-phosphate acyltransferase (C12:0) (EC 2.3.1.15), encoded by g.1274.peg.4948 and g.1274.peg.4026.
- 1-acyl-sn-glycerol 3-phosphate(2-) + Dodecanoyl-ACP (n-C12:0ACP) -> acyl carrier protein + 1,2-didodecanoyl-sn-glycerol 3-phosphate in the cytosol. 1-tetradecanoyl-sn-glycerol 3-phosphate O-acyltransferase (n-C12:0) (EC 2.3.1.51), encoded by g.1274.peg.939.
- 1-acyl-sn-glycerol 3-phosphate(2-) + H2O -> laurate + Glycerol 3-phosphate + H+ in the cytosol. Lysophospholipase L1 (2-acylglycerophosphotidate, n-C12:0) (EC 3.1.1.5), encoded by g.1274.peg.5834.
- Glycerol 3-phosphate + Myristoyl-ACP (n-C14:0ACP) -> 1-tetradecanoyl-sn-glycerol 3-phosphate + acyl carrier protein in the cytosol. glycerol-3-phosphate acyltransferase (C14:0) (EC 2.3.1.15), encoded by g.1274.peg.4026 and g.1274.peg.4948.
- 1-tetradecanoyl-sn-glycerol 3-phosphate + Myristoyl-ACP (n-C14:0ACP) -> acyl carrier protein + 1,2-ditetradecanoyl-sn-glycerol 3-phosphate in the cytosol. 1-tetradecanoyl-sn-glycerol 3-phosphate O-acyltransferase (n-C14:0) (EC 2.3.1.51), encoded by g.1274.peg.939.
- 1-tetradecanoyl-sn-glycerol 3-phosphate + H2O -> Glycerol 3-phosphate + H+ + tetradecanoate (n-C14:0) in the cytosol. Lysophospholipase L1 (2-acylglycerophosphotidate, n-C14:0) (EC 3.1.1.5), encoded by g.1274.peg.5834.
- Glycerol 3-phosphate + cis-tetradec-7-enoyl-[acyl-carrier protein] (n-C14:1) -> 1-tetradec-7-enoyl-sn-glycerol 3-phosphate + acyl carrier protein in the cytosol. glycerol-3-phosphate acyltransferase (C14:1) (EC 2.3.1.15), encoded by g.1274.peg.4948 and g.1274.peg.4026.
- 1-tetradec-7-enoyl-sn-glycerol 3-phosphate + cis-tetradec-7-enoyl-[acyl-carrier protein] (n-C14:1) -> acyl carrier protein + 1,2-ditetradec-7-enoyl-sn-glycerol 3-phosphate in the cytosol. 1-tetradec-7-enoyl-sn-glycerol 3-phosphate O-acyltransferase (n-C14:1) (EC 2.3.1.51), encoded by g.1274.peg.939.
- 1-tetradec-7-enoyl-sn-glycerol 3-phosphate + H2O -> Glycerol 3-phosphate + H+ + tetradecenoate (n-C14:1) in the cytosol. Lysophospholipase L1 (2-acylglycerophosphotidate, n-C14:1) (EC 3.1.1.5), encoded by g.1274.peg.5834.
- Glycerol 3-phosphate + Palmitoyl-ACP (n-C16:0ACP) -> 1-hexadecanoyl-sn-glycerol 3-phosphate + acyl carrier protein in the cytosol. glycerol-3-phosphate acyltransferase (C16:0) (EC 2.3.1.15), encoded by g.1274.peg.4948 and g.1274.peg.4026.
- 1-hexadecanoyl-sn-glycerol 3-phosphate + Palmitoyl-ACP (n-C16:0ACP) -> acyl carrier protein + 1,2-dihexadecanoyl-sn-glycerol 3-phosphate in the cytosol. 1-hexadecanoyl-sn-glycerol 3-phosphate O-acyltransferase (n-C16:0) (EC 2.3.1.51), encoded by g.1274.peg.939.
- 1-hexadecanoyl-sn-glycerol 3-phosphate + H2O -> Glycerol 3-phosphate + H+ + Hexadecanoate (n-C16:0) in the cytosol. Lysophospholipase L1 (2-acylglycerophosphotidate, n-C16:0) (EC 3.1.1.5), encoded by g.1274.peg.5834.
- Glycerol 3-phosphate + cis-hexadec-9-enoyl-[acyl-carrier protein] (n-C16:1) -> 1-hexadec-9-enoyl-sn-glycerol 3-phosphate + acyl carrier protein in the cytosol. glycerol-3-phosphate acyltransferase (C16:1) (EC 2.3.1.15), encoded by g.1274.peg.4026 and g.1274.peg.4948.
- 1-hexadec-9-enoyl-sn-glycerol 3-phosphate + cis-hexadec-9-enoyl-[acyl-carrier protein] (n-C16:1) -> acyl carrier protein + 1,2-dihexadec-9-enoyl-sn-glycerol 3-phosphate in the cytosol. 1-hexadec-7-enoyl-sn-glycerol 3-phosphate O-acyltransferase (n-C16:1) (EC 2.3.1.51), encoded by g.1274.peg.939.
- 1-hexadec-9-enoyl-sn-glycerol 3-phosphate + H2O -> Glycerol 3-phosphate + H+ + Hexadecenoate (n-C16:1) in the cytosol. Lysophospholipase L1 (2-acylglycerophosphotidate, n-C16:1) (EC 3.1.1.5), encoded by g.1274.peg.5834.
- Glycerol 3-phosphate + Octadecanoyl-ACP (n-C18:0ACP) -> 1-octadecanoyl-sn-glycerol 3-phosphate + acyl carrier protein in the cytosol. glycerol-3-phosphate acyltransferase (C18:0) (EC 2.3.1.15), encoded by g.1274.peg.4948 and g.1274.peg.4026.
- 1-octadecanoyl-sn-glycerol 3-phosphate + Octadecanoyl-ACP (n-C18:0ACP) -> acyl carrier protein + 1,2-dioctadecanoyl-sn-glycerol 3-phosphate in the cytosol. 1-octadecanoyl-sn-glycerol 3-phosphate O-acyltransferase (n-C18:0) (EC 2.3.1.51), encoded by g.1274.peg.939.
- 1-octadecanoyl-sn-glycerol 3-phosphate + H2O -> Glycerol 3-phosphate + H+ + octadecanoate (n-C18:0) in the cytosol. Lysophospholipase L1 (2-acylglycerophosphotidate, n-C18:0) (EC 3.1.1.5), encoded by g.1274.peg.5834.
- Glycerol 3-phosphate + cis-octadec-11-enoyl-[acyl-carrier protein] (n-C18:1) -> 1-octadec-11-enoyl-sn-glycerol 3-phosphate + acyl carrier protein in the cytosol. glycerol-3-phosphate acyltransferase (C18:1) (EC 2.3.1.15), encoded by g.1274.peg.4948 and g.1274.peg.4026.
- 1-octadec-11-enoyl-sn-glycerol 3-phosphate + cis-octadec-11-enoyl-[acyl-carrier protein] (n-C18:1) -> acyl carrier protein + 1,2-dioctadec-11-enoyl-sn-glycerol 3-phosphate in the cytosol. 1-octadec-7-enoyl-sn-glycerol 3-phosphate O-acyltransferase (n-C18:1) (EC 2.3.1.51), encoded by g.1274.peg.939.
- 1-octadec-11-enoyl-sn-glycerol 3-phosphate + H2O -> Glycerol 3-phosphate + H+ + octadecenoate (n-C18:1) in the cytosol. Lysophospholipase L1 (2-acylglycerophosphotidate, n-C18:1) (EC 3.1.1.5), encoded by g.1274.peg.5834.
- Glycerol 3-phosphate + NAD+ <-> Dihydroxyacetone phosphate + H+ + NADH in the cytosol. glycerol-3-phosphate dehydrogenase (NAD) (EC 1.1.1.94), encoded by g.1274.peg.342 or g.1274.peg.342.
- FAD + Glycerol 3-phosphate -> Dihydroxyacetone phosphate + FADH2 in the cytosol. glycerol 3 phosphate dehydrogenase FAD irreversible, encoded by g.1274.peg.649 or g.1274.peg.661.
- 1,2-Dianteisopentadecanoyl-sn-glycerol + ATP -> ADP + H+ + 1,2-dianteisopentadecanoyl-sn-glycerol 3-phosphate (12-methyl-tetradecanoyl, anteiso-C15) in the cytosol. anteisopentadecanoyl-Diacylglycerol kinase (EC 2.7.1.107), encoded by g.1274.peg.844 or g.1274.peg.4856 or g.1274.peg.1204.
- 1,2-Diisohexadecanoyl-sn-glycerol + ATP -> ADP + H+ + 1,2-diisohexadecanoyl-sn-glycerol 3-phosphate (14-methyl-pentadecanoyl, iso-C16) in the cytosol. isohexadecanoyl-Diacylglycerol kinase (EC 2.7.1.107), encoded by g.1274.peg.4856 or g.1274.peg.1204 or g.1274.peg.844.
- 1,2-Diisopentadecanoyl-sn-glycerol + ATP -> ADP + H+ + 1,2-diisopentadecanoyl-sn-glycerol 3-phosphate (13-methyl-tetradecanoyl, iso-C15) in the cytosol. isopentadecanoyl-Diacylglycerol kinase (EC 2.7.1.107), encoded by g.1274.peg.1204 or g.1274.peg.4856 or g.1274.peg.844.
- 1,2-Diisotetradecanoyl-sn-glycerol + ATP -> ADP + H+ + 1,2-diisotetradecanoyl-sn-glycerol 3-phosphate (12-methyl-tridecanoyl, iso-C14) in the cytosol. isotetradecanoyl-Diacylglycerol kinase (EC 2.7.1.107), encoded by g.1274.peg.1204 or g.1274.peg.4856 or g.1274.peg.844.
- 1-Acyl-sn-glycero-3-phosphoethanolamine (n-C12:0) + H2O -> laurate + sn-Glycero-3-phosphoethanolamine + H+ in the cytosol. Lysophospholipase L1 (2-acylglycerophosphoethanolamine, n-C12:0) (EC 3.1.1.5), encoded by g.1274.peg.5834.
- sn-Glycero-3-phosphoethanolamine + H2O -> etha + Glycerol 3-phosphate + H+ in the cytosol. Glycerophosphodiester phosphodiesterase (Glycerophosphoethanolamine) (EC 3.1.4.46), encoded by g.1274.peg.5095 or g.1274.peg.1007 or g.1274.peg.5231.
- 1-Acyl-sn-glycero-3-phosphoethanolamine (n-C14:0) + H2O -> sn-Glycero-3-phosphoethanolamine + H+ + tetradecanoate (n-C14:0) in the cytosol. Lysophospholipase L1 (2-acylglycerophosphoethanolamine, n-C14:0) (EC 3.1.1.5), encoded by g.1274.peg.5834.
- 1-Acyl-sn-glycero-3-phosphoethanolamine (n-C14:1) + H2O -> sn-Glycero-3-phosphoethanolamine + H+ + tetradecenoate (n-C14:1) in the cytosol. Lysophospholipase L1 (2-acylglycerophosphoethanolamine, n-C14:1) (EC 3.1.1.5), encoded by g.1274.peg.5834.
- 1-Acyl-sn-glycero-3-phosphoethanolamine (n-C16:0) + H2O -> sn-Glycero-3-phosphoethanolamine + H+ + Hexadecanoate (n-C16:0) in the cytosol. Lysophospholipase L1 (2-acylglycerophosphoethanolamine, n-C16:0) (EC 3.1.1.5), encoded by g.1274.peg.5834.
- 1-Acyl-sn-glycero-3-phosphoethanolamine (n-C16:1) + H2O -> sn-Glycero-3-phosphoethanolamine + H+ + Hexadecenoate (n-C16:1) in the cytosol. Lysophospholipase L1 (2-acylglycerophosphoethanolamine, n-C16:1) (EC 3.1.1.5), encoded by g.1274.peg.5834.
- 1-Acyl-sn-glycero-3-phosphoethanolamine (n-C18:0) + H2O -> sn-Glycero-3-phosphoethanolamine + H+ + octadecanoate (n-C18:0) in the cytosol. Lysophospholipase L1 (2-acylglycerophosphoethanolamine, n-C18:0) (EC 3.1.1.5), encoded by g.1274.peg.5834.
- 1-Acyl-sn-glycero-3-phosphoethanolamine (n-C18:1) + H2O -> sn-Glycero-3-phosphoethanolamine + H+ + octadecenoate (n-C18:1) in the cytosol. Lysophospholipase L1 (2-acylglycerophosphoethanolamine, n-C18:1) (EC 3.1.1.5), encoded by g.1274.peg.5834.
- 1-Acyl-sn-glycero-3-phosphoglycerol (n-C12:0) + H2O -> laurate + Glycerophosphoglycerol + H+ in the cytosol. Lysophospholipase L1 (2-acylglycerophosphoglycerol, n-C12:0) (EC 3.1.1.5), encoded by g.1274.peg.5834.
- Glycerophosphoglycerol + H2O -> Glycerol 3-phosphate + Glycerol + H+ in the cytosol. Glycerophosphodiester phosphodiesterase (Glycerophosphoglycerol) (EC 3.1.4.46), encoded by g.1274.peg.5231 or g.1274.peg.1007 or g.1274.peg.5095.
- 1-Acyl-sn-glycero-3-phosphoglycerol (n-C14:0) + H2O -> Glycerophosphoglycerol + H+ + tetradecanoate (n-C14:0) in the cytosol. Lysophospholipase L1 (2-acylglycerophosphoglycerol, n-C14:0) (EC 3.1.1.5), encoded by g.1274.peg.5834.
- 1-Acyl-sn-glycero-3-phosphoglycerol (n-C14:1) + H2O -> Glycerophosphoglycerol + H+ + tetradecenoate (n-C14:1) in the cytosol. Lysophospholipase L1 (2-acylglycerophosphoglycerol, n-C14:1) (EC 3.1.1.5), encoded by g.1274.peg.5834.
- 1-Acyl-sn-glycero-3-phosphoglycerol (n-C16:0) + H2O -> Glycerophosphoglycerol + H+ + Hexadecanoate (n-C16:0) in the cytosol. Lysophospholipase L1 (2-acylglycerophosphoglycerol, n-C16:0) (EC 3.1.1.5), encoded by g.1274.peg.5834.
- 1-Acyl-sn-glycero-3-phosphoglycerol (n-C16:1) + H2O -> Glycerophosphoglycerol + H+ + Hexadecenoate (n-C16:1) in the cytosol. Lysophospholipase L1 (2-acylglycerophosphoglycerol, n-C16:1) (EC 3.1.1.5), encoded by g.1274.peg.5834.
- 1-Acyl-sn-glycero-3-phosphoglycerol (n-C18:0) + H2O -> Glycerophosphoglycerol + H+ + octadecanoate (n-C18:0) in the cytosol. Lysophospholipase L1 (2-acylglycerophosphoglycerol, n-C18:0) (EC 3.1.1.5), encoded by g.1274.peg.5834.
- 1-Acyl-sn-glycero-3-phosphoglycerol (n-C18:1) + H2O -> Glycerophosphoglycerol + H+ + octadecenoate (n-C18:1) in the cytosol. Lysophospholipase L1 (2-acylglycerophosphoglycerol, n-C18:1) (EC 3.1.1.5), encoded by g.1274.peg.5834.
- 2-dodecanoyl-sn-glycerol 3-phosphate + H2O -> laurate + Glycerol 3-phosphate + 2 H+ in the cytosol. Lysophospholipase L2 (2-acylglycerophosphotidate, n-C12:0) (EC 3.1.1.5), encoded by g.1274.peg.5834.
- 2-tetradecanoyl-sn-glycerol 3-phosphate + H2O -> Glycerol 3-phosphate + 2 H+ + tetradecanoate (n-C14:0) in the cytosol. Lysophospholipase L2 (2-acylglycerophosphotidate, n-C14:0) (EC 3.1.1.5), encoded by g.1274.peg.5834.
- 2-tetradec-7-enoyl-sn-glycerol 3-phosphate + H2O -> Glycerol 3-phosphate + 2 H+ + tetradecenoate (n-C14:1) in the cytosol. Lysophospholipase L2 (2-acylglycerophosphotidate, n-C14:1) (EC 3.1.1.5), encoded by g.1274.peg.5834.
- 2-hexadecanoyl-sn-glycerol 3-phosphate + H2O -> Glycerol 3-phosphate + 2 H+ + Hexadecanoate (n-C16:0) in the cytosol. Lysophospholipase L2 (2-acylglycerophosphotidate, n-C16:0) (EC 3.1.1.5), encoded by g.1274.peg.5834.
- 2-hexadec-9-enoyl-sn-glycerol 3-phosphate + H2O -> Glycerol 3-phosphate + 2 H+ + Hexadecenoate (n-C16:1) in the cytosol. Lysophospholipase L2 (2-acylglycerophosphotidate, n-C16:1) (EC 3.1.1.5), encoded by g.1274.peg.5834.
- 2-octadecanoyl-sn-glycerol 3-phosphate + H2O -> Glycerol 3-phosphate + 2 H+ + octadecanoate (n-C18:0) in the cytosol. Lysophospholipase L2 (2-acylglycerophosphotidate, n-C18:0) (EC 3.1.1.5), encoded by g.1274.peg.5834.
- 2-octadec-11-enoyl-sn-glycerol 3-phosphate + H2O -> Glycerol 3-phosphate + 2 H+ + octadecenoate (n-C18:1) in the cytosol. Lysophospholipase L2 (2-acylglycerophosphotidate, n-C18:1) (EC 3.1.1.5), encoded by g.1274.peg.5834.
- 2-Acyl-sn-glycero-3-phosphoethanolamine (n-C12:0) + H2O -> laurate + sn-Glycero-3-phosphoethanolamine + H+ in the cytosol. Lysophospholipase L2 (2-acylglycerophosphoethanolamine, n-C12:0) (EC 3.1.1.5), encoded by g.1274.peg.5834.
- 2-Acyl-sn-glycero-3-phosphoethanolamine (n-C14:0) + H2O -> sn-Glycero-3-phosphoethanolamine + H+ + tetradecanoate (n-C14:0) in the cytosol. Lysophospholipase L2 (2-acylglycerophosphoethanolamine, n-C14:0) (EC 3.1.1.5), encoded by g.1274.peg.5834.
- 2-Acyl-sn-glycero-3-phosphoethanolamine (n-C14:1) + H2O -> sn-Glycero-3-phosphoethanolamine + H+ + tetradecenoate (n-C14:1) in the cytosol. Lysophospholipase L2 (2-acylglycerophosphoethanolamine, n-C14:1) (EC 3.1.1.5), encoded by g.1274.peg.5834.
- 2-Acyl-sn-glycero-3-phosphoethanolamine (n-C16:0) + H2O -> sn-Glycero-3-phosphoethanolamine + H+ + Hexadecanoate (n-C16:0) in the cytosol. Lysophospholipase L2 (2-acylglycerophosphoethanolamine, n-C16:0) (EC 3.1.1.5), encoded by g.1274.peg.5834.
- 2-Acyl-sn-glycero-3-phosphoethanolamine (n-C16:1) + H2O -> sn-Glycero-3-phosphoethanolamine + H+ + Hexadecenoate (n-C16:1) in the cytosol. Lysophospholipase L2 (2-acylglycerophosphoethanolamine, n-C16:1) (EC 3.1.1.5), encoded by g.1274.peg.5834.
- 2-Acyl-sn-glycero-3-phosphoethanolamine (n-C18:0) + H2O -> sn-Glycero-3-phosphoethanolamine + H+ + octadecanoate (n-C18:0) in the cytosol. Lysophospholipase L2 (2-acylglycerophosphoethanolamine, n-C18:0) (EC 3.1.1.5), encoded by g.1274.peg.5834.
- 2-Acyl-sn-glycero-3-phosphoethanolamine (n-C18:1) + H2O -> sn-Glycero-3-phosphoethanolamine + H+ + octadecenoate (n-C18:1) in the cytosol. Lysophospholipase L2 (2-acylglycerophosphoethanolamine, n-C18:1) (EC 3.1.1.5), encoded by g.1274.peg.5834.
- 2-Acyl-sn-glycero-3-phosphoglycerol (n-C12:0) + H2O -> laurate + Glycerophosphoglycerol + H+ in the cytosol. Lysophospholipase L2 (2-acylglycerophosphoglycerol, n-C12:0) (EC 3.1.1.5), encoded by g.1274.peg.5834.
- 2-Acyl-sn-glycero-3-phosphoglycerol (n-C14:0) + H2O -> Glycerophosphoglycerol + H+ + tetradecanoate (n-C14:0) in the cytosol. Lysophospholipase L2 (2-acylglycerophosphoglycerol, n-C14:0) (EC 3.1.1.5), encoded by g.1274.peg.5834.
- 2-Acyl-sn-glycero-3-phosphoglycerol (n-C14:1) + H2O -> Glycerophosphoglycerol + H+ + tetradecenoate (n-C14:1) in the cytosol. Lysophospholipase L2 (2-acylglycerophosphoglycerol, n-C14:1) (EC 3.1.1.5), encoded by g.1274.peg.5834.
- 2-Acyl-sn-glycero-3-phosphoglycerol (n-C16:0) + H2O -> Glycerophosphoglycerol + H+ + Hexadecanoate (n-C16:0) in the cytosol. Lysophospholipase L2 (2-acylglycerophosphoglycerol, n-C16:0) (EC 3.1.1.5), encoded by g.1274.peg.5834.
- 2-Acyl-sn-glycero-3-phosphoglycerol (n-C16:1) + H2O -> Glycerophosphoglycerol + H+ + Hexadecenoate (n-C16:1) in the cytosol. Lysophospholipase L2 (2-acylglycerophosphoglycerol, n-C16:1) (EC 3.1.1.5), encoded by g.1274.peg.5834.
- 2-Acyl-sn-glycero-3-phosphoglycerol (n-C18:0) + H2O -> Glycerophosphoglycerol + H+ + octadecanoate (n-C18:0) in the cytosol. Lysophospholipase L2 (2-acylglycerophosphoglycerol, n-C18:0) (EC 3.1.1.5), encoded by g.1274.peg.5834.
- 2-Acyl-sn-glycero-3-phosphoglycerol (n-C18:1) + H2O -> Glycerophosphoglycerol + H+ + octadecenoate (n-C18:1) in the cytosol. Lysophospholipase L2 (2-acylglycerophosphoglycerol, n-C18:1) (EC 3.1.1.5), encoded by g.1274.peg.5834.